Pathway: Pantothenate and CoA biosynthesis - Bradyrhizobium sp. C-145
KEGG pathway braz00770
Organism: Bradyrhizobium sp. C-145 (Prokaryotes > Bacteria > Alphaproteobacteria > Bradyrhizobium)
Genes are placed on KEGG's reference pathway by orthology. The organism may not use every step.
Class: Metabolism > Metabolism of cofactors and vitamins

## Pantothenate biosynthesis, valine/L-aspartate => pantothenate (module M00119, complete in this genome)
Step 1: L-Valine <=> 3-Methyl-2-oxobutanoic acid. L-Valine + 2-Oxoglutarate <=> 3-Methyl-2-oxobutanoic acid + L-Glutamate (R01214, EC 2.6.1.42). Catalysed by branched-chain amino acid aminotransferase: LRP30_31400, LRP30_05450, LRP30_43260.
Step 2: 3-Methyl-2-oxobutanoic acid => 2-Dehydropantoate. 5,10-Methylenetetrahydrofolate + 3-Methyl-2-oxobutanoic acid + H2O <=> Tetrahydrofolate + 2-Dehydropantoate (R01226, EC 2.1.2.11). Catalysed by 3-methyl-2-oxobutanoate hydroxymethyltransferase: panB (LRP30_05945), panB (LRP30_06580).
Step 3: 2-Dehydropantoate <=> (R)-Pantoate. (R)-Pantoate + NADP+ <=> 2-Dehydropantoate + NADPH + H+ (R02472, EC 1.1.1.169). Catalysed by 2-dehydropantoate 2-reductase: LRP30_29885, panE (LRP30_00225), LRP30_40955, LRP30_42700, LRP30_42805, LRP30_13855.
Step 4: New starting compound: L-Aspartate => beta-Alanine. L-Aspartate <=> beta-Alanine + CO2 (R00489, EC 4.1.1.11). Catalysed by aspartate 1-decarboxylase: LRP30_05980.
Step 5: (R)-Pantoate + beta-Alanine => Pantothenate. ATP + (R)-Pantoate + beta-Alanine <=> AMP + Diphosphate + Pantothenate (R02473, EC 6.3.2.1). Catalysed by pantoate--beta-alanine ligase: panC (LRP30_23325), panC (LRP30_05950), panC (LRP30_06585).

## Coenzyme A biosynthesis, pantothenate => CoA (module M00120, complete in this genome)
Step 1: Pantothenate => D-4'-Phosphopantothenate. ATP + Pantothenate <=> ADP + D-4'-Phosphopantothenate (R03018, EC 2.7.1.33). Catalysed by type I pantothenate kinase: coaA (LRP30_44780).
Step 2: D-4'-Phosphopantothenate => (R)-4'-Phosphopantothenoyl-L-cysteine. CTP + D-4'-Phosphopantothenate + L-Cysteine <=> CMP + Diphosphate + (R)-4'-Phosphopantothenoyl-L-cysteine (R04231, EC 6.3.2.5). Catalysed by phosphopantothenoylcysteine decarboxylase / phosphopantothenate---cysteine ligase: coaBC (LRP30_44235).
Step 3: (R)-4'-Phosphopantothenoyl-L-cysteine => Pantetheine 4'-phosphate. (R)-4'-Phosphopantothenoyl-L-cysteine <=> Pantetheine 4'-phosphate + CO2 (R03269, EC 4.1.1.36). Catalysed by phosphopantothenoylcysteine decarboxylase / phosphopantothenate---cysteine ligase: coaBC.
Step 4: Pantetheine 4'-phosphate <=> Dephospho-CoA. ATP + Pantetheine 4'-phosphate <=> Diphosphate + Dephospho-CoA (R03035, EC 2.7.7.3). Catalysed by pantetheine-phosphate adenylyltransferase: coaD (LRP30_20760).
Step 5: Dephospho-CoA => CoA. ATP + Dephospho-CoA <=> ADP + CoA (R00130, EC 2.7.1.24). Catalysed by dephospho-CoA kinase: coaE (LRP30_44865).

## Further reactions
- 3-Aminopropanal => beta-Alanine. 3-Aminopropanal + NAD+ + H2O <=> beta-Alanine + NADH + H+ (R00904, EC 1.2.1.3). Catalysed by aldehyde dehydrogenase (NAD+): LRP30_34365, LRP30_04780, LRP30_11995, LRP30_15380, LRP30_15780.
- Pantetheine 4'-phosphate <=> Dephospho-CoA. Dephospho-CoA + H2O <=> Pantetheine 4'-phosphate + AMP (R03036, EC 3.6.1.9). Catalysed by nucleoside triphosphate diphosphatase: mazG (LRP30_20025).
- CoA + Apo-[acyl-carrier protein] => Acyl-carrier protein + Adenosine 3',5'-bisphosphate. CoA + Apo-[acyl-carrier protein] <=> Adenosine 3',5'-bisphosphate + Acyl-carrier protein (R01625, EC 2.7.8.7, 2.7.8.-). Catalysed by holo-[acyl-carrier protein] synthase: acpS (LRP30_22875); 4'-phosphopantetheinyl transferase: LRP30_08495.
- Pyruvate => (S)-2-Acetolactate. (S)-2-Acetolactate + CO2 <=> 2 Pyruvate (R00226, EC 2.2.1.6). Catalysed by acetolactate synthase I/II/III large subunit: LRP30_32565, LRP30_34705, LRP30_36115, LRP30_08115, LRP30_12685, LRP30_17585; acetolactate synthase I/III small subunit: ilvN (LRP30_34700).
- (S)-2-Acetolactate => (R)-2,3-Dihydroxy-3-methylbutanoate. (R)-2,3-Dihydroxy-3-methylbutanoate + NADP+ <=> (S)-2-Acetolactate + NADPH + H+ (R04439, EC 1.1.1.86). Catalysed by ketol-acid reductoisomerase: ilvC (LRP30_34680).
- (R)-2,3-Dihydroxy-3-methylbutanoate => 3-Methyl-2-oxobutanoic acid. (R)-2,3-Dihydroxy-3-methylbutanoate <=> 3-Methyl-2-oxobutanoic acid + H2O (R04441, EC 4.2.1.9). Catalysed by dihydroxy-acid dehydratase: LRP30_28015, ilvD (LRP30_20260), ilvD (LRP30_21050).
- 5,6-Dihydrouracil => 3-Ureidopropionate. 5,6-Dihydrouracil + H2O <=> 3-Ureidopropionate (R02269, EC 3.5.2.2). Catalysed by dihydropyrimidinase: hydA (LRP30_04750), hydA (LRP30_15455), hydA (LRP30_17345).
- 3-Ureidopropionate => beta-Alanine. 3-Ureidopropionate + H2O <=> beta-Alanine + CO2 + Ammonia (R00905, EC 3.5.1.6). Catalysed by beta-ureidopropionase / N-carbamoyl-L-amino-acid hydrolase: LRP30_28805, LRP30_12460.
- Pantetheine => Pantetheine 4'-phosphate. ATP + Pantetheine <=> ADP + Pantetheine 4'-phosphate (R02971, EC 2.7.1.33). Catalysed by type I pantothenate kinase: coaA.
- N-((R)-Pantothenoyl)-L-cysteine => (R)-4'-Phosphopantothenoyl-L-cysteine. ATP + N-((R)-Pantothenoyl)-L-cysteine <=> ADP + (R)-4'-Phosphopantothenoyl-L-cysteine (R04391, EC 2.7.1.33). Catalysed by type I pantothenate kinase: coaA.

## Modules complete in this genome
- Valine/isoleucine biosynthesis, pyruvate => valine / 2-oxobutanoate => isoleucine (M00019)
- Pantothenate biosynthesis, valine/L-aspartate => pantothenate (M00119)
- Coenzyme A biosynthesis, pantothenate => CoA (M00120)
